AGORA2 Staphylococcus aureus 3957: Methionine and cysteine metabolism
Organism: Staphylococcus aureus 3957
19 reactions and 21 genes.

1. Methyltransferase (5MTHCYST), EC 2.1.1.-
   5 Methyltetrahydropteroyltri L glutamate + S-Adenosyl-L-homocysteine + H+ <=> S-Adenosyl-L-methionine + Tetrahydropteroyltri L glutamate  (cytosol)
   Genes: G348_RS0113375

2. S-adenosylhomocysteine nucleosidase reversible (AHCYSNS_r), EC 3.2.2.9
   S-Adenosyl-L-homocysteine + H2O <=> Adenine + S-Ribosyl-L-homocysteine  (cytosol)
   Genes: G348_RS0102795 and G348_RS0102795

3. S-ribosylhomocysteine cleavage enzyme (RHCCE), EC 4.4.1.21
   S-Ribosyl-L-homocysteine => 4,5-dihydroxy-2,3-pentanedione + L-homocysteine  (cytosol)
   Genes: G348_RS0102010

4. Cystathionine Beta-Synthase (CYSTS), EC 4.2.1.22
   L-homocysteine + L-serine => L-cystathionine + H2O  (cytosol)
   Genes: 1278071.4.2528_8.peg or 1278071.4.33_5.peg

5. Cystathionine G-Lyase (CYSTGL), EC 4.4.1.1
   L-cystathionine + H2O => 2-Oxobutanoate + L-cysteine + Ammonium  (cytosol)
   Genes: G348_RS0113875

6. O-succinylhomoserine lyase (elimination), reversible (SHSL4r), EC 4.2.99.9
   H2O + O-Succinyl-L-homoserine <=> 2-Oxobutanoate + H+ + Ammonium + Succinate  (cytosol)
   Genes: G348_RS0113390

7. O-succinylhomoserine lyase reversible (SHSL1r), EC 4.2.99.9
   L-cysteine + O-Succinyl-L-homoserine <=> L-cystathionine + H+ + Succinate  (cytosol)
   Genes: G348_RS0113390

8. cystathionine b-lyase (CYSTL), EC 4.4.1.8
   L-cystathionine + H2O => L-homocysteine + Ammonium + Pyruvate  (cytosol)
   Genes: 1278071.4.2437_18.peg

9. Methionine Synthase (METS), EC 2.1.1.13
   5-Methyltetrahydrofolate + L-homocysteine => H+ + L-methionine + 5,6,7,8-Tetrahydrofolate  (cytosol)

10. Methionine Adenosyltransferase (METAT), EC 2.5.1.6
   ATP + H2O + L-methionine => S-Adenosyl-L-methionine + phosphate + Diphosphate  (cytosol)
   Genes: G348_RS0104380

11. L-methionine-S-oxide reductase, reversible (METSOXR1r), EC 1.8.4.13, 1.8.4.14
   L-Methionine Sulfoxide + Reduced thioredoxin <=> H2O + L-methionine + Oxidized thioredoxin  (cytosol)
   Genes: G348_RS0105505 or G348_RS0111265

12. cysteine synthase (Thiosulfate) (CYSS3r), EC 2.5.1.47
   O-Acetyl-L-serine + Reduced thioredoxin + thiosulfate(2-) <=> Acetate + L-cysteine + H+ + Sulfite + Oxidized thioredoxin  (cytosol)
   Genes: G348_RS0112145 or G348_RS0100185

13. Cysteine Desulfhydrase (CYSDS), EC 4.4.1.1
   L-cysteine + H2O => Hydrogen sulfide + Ammonium + Pyruvate  (cytosol)
   Genes: G348_RS0113875 or G348_RS0113385

14. cysteine synthase (CYSS), EC 2.5.1.47
   O-Acetyl-L-serine + Hydrogen sulfide => Acetate + L-cysteine + H+  (cytosol)
   Genes: 1278071.4.2528_8.peg or 1278071.4.33_5.peg

15. O-Acetyl-L-homoserine succinate-lyase (adding cysteine) (METB1), EC 2.5.1.48
   O-Acetyl-L-homoserine + L-cysteine => Acetate + L-cystathionine + H+  (cytosol)
   Genes: 1278071.4.2438.peg

16. 5 methyltetrahydropteroyltriglutamate homocysteine S methyltransferase (MTHPTGHM), EC 2.1.1.14
   5 Methyltetrahydropteroyltri L glutamate + L-homocysteine => L-methionine + Tetrahydropteroyltri L glutamate  (cytosol)
   Genes: 1278071.4.2435_18.peg

17. homoserine O-trans-acetylase (HSERTA), EC 2.3.1.31
   Acetyl-CoA + L-homoserine <=> O-Acetyl-L-homoserine + CoA  (cytosol)
   Genes: 1278071.4.83.peg

18. Serine acetyltransferase (EC 2.3.1.30) (SERATi)
   Acetyl-CoA + L-serine => O-Acetyl-L-serine + CoA  (cytosol)
   Genes: 1278071.4.1169_1.peg or 1278071.4.2024_3.peg

19. L-Serine Ammonia-Lyase Ec:4.3.1.17 (r0060)
   L-serine => Ammonium + Pyruvate  (cytosol)
   Genes: G348_RS0106245 and G348_RS0106240